# One carbon pool by folate - Bacillus cereus Q1
KEGG pathway bcq00670
Organism: Bacillus cereus Q1 (Prokaryotes > Bacteria > Bacilli > Bacillus)
Genes are placed on KEGG's reference pathway by orthology. The organism may not use every step.
Class: Metabolism > Metabolism of cofactors and vitamins

[C1-unit interconversion, prokaryotes (module M00140, complete in this genome)]
1) Tetrahydrofolate <=> 5,10-Methylenetetrahydrofolate. 5,10-Methylenetetrahydrofolate + Glycine + H2O <=> Tetrahydrofolate + L-Serine (R00945, EC 2.1.2.1). Catalysed by glycine hydroxymethyltransferase: glyA (BCQ_5156).
2) 5,10-Methylenetetrahydrofolate <=> 5,10-Methenyltetrahydrofolate. 5,10-Methylenetetrahydrofolate + NADP+ <=> 5,10-Methenyltetrahydrofolate + NADPH (R01220, EC 1.5.1.5). Catalysed by methylenetetrahydrofolate dehydrogenase (NADP+) / methenyltetrahydrofolate cyclohydrolase: folD (BCQ_3967).
3) 5,10-Methenyltetrahydrofolate <=> 10-Formyltetrahydrofolate. 5,10-Methenyltetrahydrofolate + H2O <=> 10-Formyltetrahydrofolate + H+ (R01655, EC 3.5.4.9). Catalysed by methylenetetrahydrofolate dehydrogenase (NADP+) / methenyltetrahydrofolate cyclohydrolase: folD.
4) 10-Formyltetrahydrofolate <=> Tetrahydrofolate. Tetrahydrofolate + Formate + ATP <=> ADP + Orthophosphate + 10-Formyltetrahydrofolate (R00943, EC 6.3.4.3). Catalysed by formate--tetrahydrofolate ligase: fhs (BCQ_2085).

[Further reactions]
* L-Cystathionine => L-Cysteine. L-Cystathionine + H2O <=> L-Cysteine + Ammonia + 2-Oxobutanoate (R01001, EC 4.4.1.1). Catalysed by cystathionine gamma-lyase / homocysteine desulfhydrase: metC (BCQ_4156).
* L-Methionine => S-Adenosyl-L-methionine. Orthophosphate + Diphosphate + S-Adenosyl-L-methionine <=> ATP + L-Methionine + H2O (R00177, EC 2.5.1.6). Catalysed by S-adenosylmethionine synthetase: metK (BCQ_4582).
* 5-Methyltetrahydrofolate <=> Tetrahydrofolate. 5-Methyltetrahydrofolate + L-Homocysteine <=> Tetrahydrofolate + L-Methionine (R00946, EC 2.1.1.13). Catalysed by 5-methyltetrahydrofolate--homocysteine methyltransferase: metH (BCQ_4038); methionine synthase / methylenetetrahydrofolate reductase (NADH): metE (BCQ_4039).
* Tetrahydrofolate <=> 5,10-Methylenetetrahydrofolate. [Protein]-S8-aminomethyldihydrolipoyllysine + Tetrahydrofolate <=> Dihydrolipoylprotein + 5,10-Methylenetetrahydrofolate + Ammonia (R04125, EC 2.1.2.10). Catalysed by glycine cleavage system T protein (aminomethyltransferase): gcvT (BCQ_4012).
* 5,10-Methylenetetrahydrofolate <=> Dihydrofolate. dUMP + 5,10-Methylenetetrahydrofolate <=> Dihydrofolate + dTMP (R02101, EC 2.1.1.45). Catalysed by thymidylate synthase: thyA (BCQ_2174).
* Dihydrofolate <=> Tetrahydrofolate. Tetrahydrofolate + NAD+ <=> Dihydrofolate + NADH + H+ (R00936, EC 1.5.1.3). Catalysed by dihydrofolate reductase: dfrA (BCQ_2175).
* Dihydrofolate <=> Tetrahydrofolate. Tetrahydrofolate + NADP+ <=> Dihydrofolate + NADPH + H+ (R00939, EC 1.5.1.3). Catalysed by dihydrofolate reductase: dfrA.
* 5,10-Methylenetetrahydrofolate => 5-Methyltetrahydrofolate. 5-Methyltetrahydrofolate + NAD+ <=> 5,10-Methylenetetrahydrofolate + NADH + H+ (R07168, EC 1.5.1.54). Catalysed by methionine synthase / methylenetetrahydrofolate reductase (NADH): metE.
* 5,10-Methenyltetrahydrofolate => Folinic acid. Folinic acid <=> 5,10-Methenyltetrahydrofolate + H2O (R02300, EC 2.1.2.10). Catalysed by glycine cleavage system T protein (aminomethyltransferase): gcvT.
* Folinic acid => 5,10-Methenyltetrahydrofolate. ATP + Folinic acid + H+ <=> ADP + Orthophosphate + 5,10-Methenyltetrahydrofolate (R02301, EC 6.3.3.2). Catalysed by 5-formyltetrahydrofolate cyclo-ligase: BCQ_4050.
* 5,10-Methenyltetrahydrofolate => Tetrahydrofolate. 5'-Phosphoribosylglycinamide + 5,10-Methenyltetrahydrofolate + H2O <=> 5'-Phosphoribosyl-N-formylglycinamide + Tetrahydrofolate (R04326, EC 2.1.2.2). Catalysed by phosphoribosylglycinamide formyltransferase 1: purN (BCQ_0349).
* 10-Formyltetrahydrofolate <=> Tetrahydrofolate. 10-Formyltetrahydrofolate + 5'-Phosphoribosylglycinamide <=> Tetrahydrofolate + 5'-Phosphoribosyl-N-formylglycinamide (R04325, EC 2.1.2.2). Catalysed by phosphoribosylglycinamide formyltransferase 1: purN.
* 10-Formyltetrahydrofolate <=> Tetrahydrofolate. 10-Formyltetrahydrofolate + 1-(5'-Phosphoribosyl)-5-amino-4-imidazolecarboxamide <=> Tetrahydrofolate + 1-(5'-Phosphoribosyl)-5-formamido-4-imidazolecarboxamide (R04560, EC 2.1.2.3). Catalysed by phosphoribosylaminoimidazolecarboxamide formyltransferase / IMP cyclohydrolase: purH (BCQ_0350).
* Folate => Tetrahydrofolate. Tetrahydrofolate + 2 NAD+ <=> Folate + 2 NADH + 2 H+ (R00937, EC 1.5.1.3). Catalysed by dihydrofolate reductase: dfrA.
* Folate => Tetrahydrofolate. Tetrahydrofolate + 2 NADP+ <=> Folate + 2 NADPH + 2 H+ (R00940, EC 1.5.1.3). Catalysed by dihydrofolate reductase: dfrA.
* Folate <=> Dihydrofolate. Dihydrofolate + NAD+ <=> Folate + NADH + H+ (R02235, EC 1.5.1.3). Catalysed by dihydrofolate reductase: dfrA.
* Folate <=> Dihydrofolate. Dihydrofolate + NADP+ <=> Folate + NADPH + H+ (R02236, EC 1.5.1.3). Catalysed by dihydrofolate reductase: dfrA.

[Other genes on the map]
* yqhJ (BCQ_4011): glycine cleavage system p-protein, subunit 1 [K00282; EC 1.4.4.2]
* yqhK (BCQ_4010): glycine cleavage system p protein, subunit 2 [K00283; EC 1.4.4.2]
* acoL (BCQ_2614): dihydrolipoamide dehydrogenase [K00382; EC 1.8.1.4]
* pdhD (BCQ_3758): pyruvate dehydrogenase complex E3 component, dihydrolipoamide dehydrogenase [K00382; EC 1.8.1.4]
* bfmbC (BCQ_3950): dihydrolipoamide dehydrogenase [K00382; EC 1.8.1.4]
* gcvH (BCQ_4808): glycine cleavage system H protein [K02437]

[Modules complete in this genome]
* Tetrahydrofolate biosynthesis, GTP => THF (M00126)
* C1-unit interconversion, prokaryotes (M00140)
* Glycine cleavage system (M00621)
